One subsystem of AGORA2 Streptococcus mutans N29, a genome-scale metabolic model of Streptococcus mutans N29, version 2.01: 30 reactions and 44 genes.

1. 6-phospho-beta-glucosidase, EC 3.2.1.86
   Water + Salicin 6-phosphate -> 2-(Hydroxymethyl)phenol + D-Glucose 6-phosphate  (cytosol)
   Genes: SMU56_RS07730 or WP_002277972.1 or SMU56_RS05655 or WP_002281289.1
   MetaNetX MNXR68225

2. alpha-D-Glucose 6-phosphate ketol-isomerase, EC 5.3.1.9
   D-Glucose 6-phosphate <-> beta-D-glucose 6-phosphate  (cytosol)
   Genes: WP_002269836.1 or SMU56_RS03735
   MetaNetX MNXR69084

3. beta-D-Glucose 6-phosphate ketol-isomerase, EC 5.3.1.9
   beta-D-glucose 6-phosphate <-> D-Fructose 6-phosphate  (cytosol)
   Genes: SMU56_RS03735 or WP_002269836.1
   MetaNetX MNXR82946

4. Phosphofructokinase, EC 2.7.1.11
   ATP + D-Fructose 6-phosphate -> ADP + D-Fructose 1,6-bisphosphate + proton  (cytosol)
   Genes: 857138.3.675_22.peg
   MetaNetX MNXR102507

5. Fructose-Bisphosphate Aldolase, EC 4.1.2.13
   D-Fructose 1,6-bisphosphate <-> Dihydroxyacetone phosphate + Glyceraldehyde 3-phosphate  (cytosol)
   Genes: 857138.3.1179_5.peg
   Rhea 14732; KEGG R01068; MetaNetX MNXR99459

6. Triose-Phosphate Isomerase, EC 5.3.1.1
   Dihydroxyacetone phosphate <-> Glyceraldehyde 3-phosphate  (cytosol)
   Genes: 857138.3.925_45.peg
   KEGG R01015; MetaNetX MNXR104918

7. glyceraldehyde-3-phosphate dehydrogenase (NADP+) irreversible
   Glyceraldehyde 3-phosphate + Water + Nicotinamide adenine dinucleotide phosphate -> 3-Phospho-D-glycerate + 2 proton + Nicotinamide adenine dinucleotide phosphate - reduced  (cytosol)
   Genes: SMU56_RS05005

8. Phosphoglycerate Kinase, EC 2.7.2.3
   3-Phospho-D-glycerate + ATP <-> 3-Phospho-D-glyceroyl phosphate + ADP  (cytosol)
   Genes: 857138.3.1456_30.peg
   Rhea 14804; KEGG R01512; MetaNetX MNXR102538

9. Glyceraldehyde-3-Phosphate Dehydrogenase, EC 1.2.1.12, 1.2.1.59
   Glyceraldehyde 3-phosphate + Nicotinamide adenine dinucleotide + hydrogenphosphate <-> 3-Phospho-D-glyceroyl phosphate + proton + Nicotinamide adenine dinucleotide - reduced  (cytosol)
   Genes: 857138.3.1827_11.peg
   Rhea 10303; KEGG R01061; MetaNetX MNXR100040

10. D-Glyceraldehyde-3-phosphate:NADP+ oxidoreductase(phosphorylating), EC 1.2.1.13, 1.2.1.59
   Glyceraldehyde 3-phosphate + Nicotinamide adenine dinucleotide phosphate + hydrogenphosphate <-> 3-Phospho-D-glyceroyl phosphate + proton + Nicotinamide adenine dinucleotide phosphate - reduced  (cytosol)
   Genes: 857138.3.891_12.peg
   MetaNetX MNXR50925

11. Phosphoglycerate Mutase, EC 5.4.2.1, 5.4.2.11, 5.4.2.12
   D-Glycerate 2-phosphate <-> 3-Phospho-D-glycerate  (cytosol)
   Genes: 857138.3.876_33.peg
   Rhea 15904; KEGG R01518; MetaNetX MNXR102547

12. Glucose-6-Phosphate Isomerase, EC 5.3.1.9
   D-Glucose 6-phosphate <-> D-Fructose 6-phosphate  (cytosol)
   Genes: 857138.3.1163_27.peg
   MetaNetX MNXR102535

13. Phosphoglucomutase, EC 5.4.2.2, 5.4.2.5, 5.4.2.8
   D-Glucose 1-phosphate <-> D-Glucose 6-phosphate  (cytosol)
   Genes: WP_002274941.1 or SMU56_RS00915
   KEGG R08639; MetaNetX MNXR102548

14. Salicin 6 phosphate glucohydrolase, EC 3.2.1.86
   Water + Salicin 6-phosphate -> 2-(Hydroxymethyl)phenol + beta-D-glucose 6-phosphate  (cytosol)
   Genes: (SMU56_RS07730 or WP_002281289.1 or SMU56_RS05655 or WP_002277972.1) or (WP_002277972.1 or SMU56_RS05655 or WP_002281289.1 or SMU56_RS07730)
   MetaNetX MNXR54928

15. Arbutin 6-phosphate glucohydrolase, EC 3.2.1.86
   Arbutin 6-phosphate + Water -> D-Glucose 6-phosphate + Hydroquinone  (cytosol)
   Genes: WP_002281289.1 or WP_002277972.1 or SMU56_RS05655 or SMU56_RS07730
   MetaNetX MNXR80352

16. Arbutin 6-phosphate glucohydrolase, EC 3.2.1.86
   Arbutin 6-phosphate + Water -> beta-D-glucose 6-phosphate + Hydroquinone  (cytosol)
   Genes: (SMU56_RS07730 or WP_002281289.1 or WP_002277972.1 or SMU56_RS05655) or (WP_002281289.1 or SMU56_RS05655 or WP_002277972.1 or SMU56_RS07730)
   MetaNetX MNXR79708

17. Acetyl Coenzyme A Synthetase, EC 6.2.1.1
   Acetate + ATP + Coenzyme A -> Acetyl-CoA + AMP + Diphosphate  (cytosol)
   Rhea 23179; KEGG R00235; MetaNetX MNXR95413

18. pyruvate dehydrogenase (dihydrolipoamide) reversible, EC 2.3.1.12
   S-Acetyldihydrolipoamide + Coenzyme A <-> Acetyl-CoA + dihydrolipoamide  (cytosol)
   Genes: SMU56_RS04385 or SMU56_RS00135
   MetaNetX MNXR55828

19. pyruvate dehydrogenase (dihydrolipoamide dehydrogenase), EC 1.8.1.4
   dihydrolipoamide + Nicotinamide adenine dinucleotide -> proton + lipoamide + Nicotinamide adenine dinucleotide - reduced  (cytosol)
   Genes: WP_002268215.1 or SMU56_RS04370 or SMU56_RS03480
   MetaNetX MNXR55548

20. alcohol dehydrogenase (ethanol), EC 1.1.1.1, 1.1.1.71
   Ethanol + Nicotinamide adenine dinucleotide <-> Acetaldehyde + proton + Nicotinamide adenine dinucleotide - reduced  (cytosol)
   Genes: (SMU56_RS00310 or SMU56_RS03520) or (SMU56_RS00310 or SMU56_RS03520)
   Rhea 25293; KEGG R00754; MetaNetX MNXR95725

21. 6-phospho-beta-glucosidase, EC 3.2.1.86
   6-Phospho-beta-D-glucosyl-(1,4)-D-glucose + Water -> D-Glucose 6-phosphate + D-glucose  (cytosol)
   Genes: (WP_002281289.1 or SMU56_RS05655 or WP_002277972.1 or SMU56_RS07730) or (SMU56_RS05655 or WP_002277972.1 or WP_002281289.1 or SMU56_RS07730)
   MetaNetX MNXR93692

22. aldose 1-epimerase (glucose), reversible, EC 5.1.3.3
   beta D-glucose <-> D-glucose  (cytosol)
   Genes: SMU56_RS03040 or I6L88_RS00900 or WP_002274127.1
   MetaNetX MNXR93728

23. Hexokinase (D-Glucose:ATP), EC 2.7.1.1, 2.7.1.2
   ATP + D-glucose -> ADP + D-Glucose 6-phosphate + proton  (cytosol)
   Genes: I6L88_RS06355 or SMU56_RS06245
   Rhea 17828; KEGG R00299; MetaNetX MNXR100612

24. Enolase, EC 4.2.1.11
   D-Glycerate 2-phosphate <-> Water + Phosphoenolpyruvate  (cytosol)
   Genes: 857138.3.425_3.peg
   Rhea 10167; KEGG R00658; MetaNetX MNXR97932

25. Pyruvate Kinase, EC 2.7.1.40
   ADP + proton + Phosphoenolpyruvate -> ATP + Pyruvate  (cytosol)
   Genes: 857138.3.676_36.peg
   Rhea 18160; KEGG R00200; MetaNetX MNXR103371

26. L-Lactate Dehydrogenase, EC 1.1.1.27
   L-lactate + Nicotinamide adenine dinucleotide <-> proton + Nicotinamide adenine dinucleotide - reduced + Pyruvate  (cytosol)
   Genes: (SMU56_RS05710 or I6L88_RS03870) or (SMU56_RS05710 or I6L88_RS03870)
   Rhea 23447; KEGG R00703; MetaNetX MNXR101040

27. fructose-1-phosphate kinase, EC 2.7.1.56
   ATP + D-Fructose 1-phosphate -> ADP + D-Fructose 1,6-bisphosphate + proton  (cytosol)
   Genes: ((pfkB or SMU56_RS02085) and (SMU56_RS04045 or WP_002272827.1)) or (SMU56_RS02190 or WP_002266722.1)
   MetaNetX MNXR2301

28. glucose-1-phosphate adenylyltransferase, EC 2.7.7.27
   ATP + D-Glucose 1-phosphate + proton -> ADP alpha-D-glucoside(2-) + Diphosphate  (cytosol)
   Genes: (WP_002264833.1 or SMU56_RS03270) and SMU56_RS03265
   MetaNetX MNXR33815

29. ATPD-glucose 6-phosphotransferase, EC 2.7.1.1
   ATP + beta D-glucose -> ADP + beta-D-glucose 6-phosphate + proton  (cytosol)
   Genes: I6L88_RS06355 or SMU56_RS06245
   MetaNetX MNXR5673

30. Phosphofructokinase, EC 2.7.1.11
   ATP + D-Tagatose 6-phosphate -> ADP + proton + D-Tagatose 1,6-biphosphate  (cytosol)
   Genes: ((SMU56_RS02085 or pfkB) and (SMU56_RS04045 or WP_002272827.1)) or SMU56_RS06040 or WP_002263586.1 or (WP_002266722.1 or SMU56_RS02190)
   MetaNetX MNXR4173

Subsystem: Glycolysis/gluconeogenesis